Nucleotide salvage pathway in Bifidobacterium adolescentis DSM 20087
Subsystem of AGORA2 Bifidobacterium adolescentis DSM 20087, a genome-scale metabolic model of Bifidobacterium adolescentis DSM 20087, version 2.01. It holds 4 reactions and 3 genes.

1. Adenine Phosphoribosyltransferase (ADPT), EC 2.4.2.7, 2.4.2.8
   Adenine + 5-Phospho-alpha-D-ribose 1-diphosphate → AMP + Diphosphate  (cytosol)
   Genes: T509_RS05655

2. Guanine Phosphoribosyltransferase (GUAPRT), EC 2.4.2.22, 2.4.2.7, 2.4.2.8
   Guanine + 5-Phospho-alpha-D-ribose 1-diphosphate → GMP + Diphosphate  (cytosol)
   Genes: T509_RS01220

3. Hypoxanthine Phosphoribosyltransferase (Hypoxanthine) (HXPRT), EC 2.4.2.8
   Hypoxanthine + 5-Phospho-alpha-D-ribose 1-diphosphate → IMP + Diphosphate  (cytosol)
   Genes: T509_RS01220

4. uracil phosphoribosyltransferase (UPPRT), EC 2.4.2.9
   5-Phospho-alpha-D-ribose 1-diphosphate + uracil → Diphosphate + UMP  (cytosol)
   Genes: T509_RS02710 and unknown gene

Genes: T509_RS05655, T509_RS01220, T509_RS02710